# Cardiolipin Biosynthesis CL(15:0/15:1(11Z)/15:0/15:1(11Z)) (SMP0010631, PW011489)

Organism: Saccharomyces cerevisiae
Category: Metabolic

## Summary
The biosynthesis of cardiolipin (CL) begins in the endoplasmic reticulum. Glycerone phosphate interacts with an NADPH resulting in the release of NADP and glycerol 3-phosphate. Glycerol 3-phosphate reacts with glycerol-3-phosphate O-acyltransferase resulting in the release of 1-acyl-sn-glycerol 3-phosphate (lysophosphatidic acid or LysoPA). The resulting compound reacts with an acyl-CoA via lysophosphatidate acyltransferase, resulting in the release of a phosphatidic acid (PA or 1,2-diacyl-sn-glycerol 3-phosphate). Phosphatidic acid is transported to the mitochondrial outer membrane. Once in, it gets transported into the mitochondrial inner membrane. The phosphatidic acid reacts with cytidine triphosphate through a phosphatidate cytidyltransferase resulting in the release of a CDP-diacylglycerol (CDP-DG). The resulting compound reacts with a glycerol 3-phosphate through a CDP-diacylglycerol-glycerol-3-phosphate 3-phosphatidyltransferase resulting in the release of cytidine monophosphate and phosphatidylglycerophosphate (PGP). PGP reacts with phosphatidylglycerophosphatase GEP4 resulting in the release of phosphatidylglycerol (PG). PG reacts with a CDP-DG through a cardiolipin synthase resulting in the release of CL and cytidine monophosphate. Cardiolipin remodelling begins with the removal of an acyl chain to form 1-monolysocardiolipin (1-MLCL) via the lipase Cld1p. This is followed by the enzyme Taz1p transferring an acyl chain from a phospholipid (e.g. phosphatidylcholine) to reform cardiolipin.

## Reactions
1. Hydrogen Ion + Glycerone phosphate + NADPH => NADP + Glycerol 3-phosphate
2. (2E)-Hexadecenoyl-CoA + Glycerol 3-phosphate => Coenzyme A + 1-palmitoylglycerol 3-phosphate; catalysed by Glycerol-3-phosphate O-acyltransferase (GPT2, SCT1)
3. Palmityl-CoA + 1-palmitoylglycerol 3-phosphate => Coenzyme A + PA(15:0/15:1(11Z)); catalysed by oleoyl-CoA: lysophosphatidate acyltransferase (LOA1, ALE1, TGL4, SLC1, TGL5)
4. Transport: PA(15:0/15:1(11Z)) [Mitochondrial Outer Membrane] => PA(15:0/15:1(11Z)) [Inner Membrane]; transporter: Ups1/Mdm35p heterodimer (UPS1, MDM35)
5. Transport: PA(15:0/15:1(11Z)) [Endoplasmic Reticulum] => PA(15:0/15:1(11Z)) [Mitochondrial Outer Membrane]; transporter: ERMES COMPLEX (MMM1, MDM12, MDM10, MDM34)
6. PA(15:0/15:1(11Z)) + Cytidine triphosphate + Hydrogen Ion => CDP-DG(15:0/15:1(11Z)) + Pyrophosphate; catalysed by Phosphatidate cytidylyltransferase (CDS1, TAM41); EC 2.7.7.41
7. CDP-DG(15:0/15:1(11Z)) + Glycerol 3-phosphate => Cytidine monophosphate + Hydrogen Ion + PGP(15:0/15:1(11Z)); catalysed by CDP-diacylglycerol--glycerol-3-phosphate 3-phosphatidyltransferase (PGS1); EC 2.7.8.5
8. Water + PGP(15:0/15:1(11Z)) => PG(15:0/15:1(11Z)) + Phosphate; catalysed by Phosphatidylglycerophosphatase GEP4, mitochondrial (GEP4); EC 3.1.3.27
9. PG(15:0/15:1(11Z)) + CDP-DG(15:0/15:1(11Z)) => Cytidine monophosphate + Hydrogen Ion + CL(15:0/15:1(11Z)/15:0/15:1(11Z)); catalysed by Cardiolipin synthase (CMP-forming) (CRD1); EC 2.7.8.41
10. CL(15:0/15:1(11Z)/15:0/15:1(11Z)) => CL(15:0/15:1(11Z)/15:0/15:1(11Z)) (the change is not specified)
11. CL(15:0/15:1(11Z)/15:0/15:1(11Z)) => 1-MLCL(0:0/16:0/16:0/16:0); catalysed by lipase Cldp1 (CENPK1137D_3078)
12. 1-MLCL(0:0/16:0/16:0/16:0) => 2-MLCL(16:0/16:0/16:0/0:0)
13. 2-MLCL(16:0/16:0/16:0/0:0) => 2-MLCL(16:0/16:0/16:0/0:0) (the change is not specified)
14. 2-MLCL(16:0/16:0/16:0/0:0) => CL(15:0/15:1(11Z)/15:0/15:1(11Z)); catalysed by transacylase Taz1p (CENPK1137D_1833)

## Proteins
Glycerol-3-phosphate O-acyltransferase 2 (GPT2, P36148); Glycerol-3-phosphate O-acyltransferase 1 (SCT1, P32784); acyl-CoA:lyso-phospholipid acyltransferase (ALE1, Q08548); Probable 1-acyl-sn-glycerol-3-phosphate acyltransferase (SLC1, P33333); Lipase 4 (TGL4, P36165); Lysophosphatidic acid:oleoyl-CoA acyltransferase 1 (LOA1, Q06508); Lipase 5 (TGL5, Q12043); CDP-diacylglycerol--glycerol-3-phosphate 3-phosphatidyltransferase (PGS1, P25578); Phosphatidate cytidylyltransferase, mitochondrial (TAM41, P53230); Phosphatidylglycerophosphatase GEP4, mitochondrial (GEP4, P38812); Protein UPS1, mitochondrial (UPS1, Q05776); Mitochondrial distribution and morphology protein 34 (MDM34, P53083); Phosphatidate cytidylyltransferase (CDS1, P38221); Mitochondrial distribution and morphology protein 35 (MDM35, O60200); Maintenance of mitochondrial morphology protein 1 (MMM1, P41800); Mitochondrial distribution and morphology protein 10 (MDM10, P18409); Mitochondrial distribution and morphology protein 12 (MDM12, Q92328); Cardiolipin synthase (CMP-forming) (CRD1, Q07560); lipase Cldp1 (CENPK1137D_3078, N1P9W4); transacylase Taz1p (CENPK1137D_1833, N1NWI7)

## Metabolites
(2E)-Hexadecenoyl-CoA; 1-MLCL(0:0/16:0/16:0/16:0); 1-palmitoylglycerol 3-phosphate; 2-MLCL(16:0/16:0/16:0/0:0); CDP-DG(15:0/15:1(11Z)); CL(15:0/15:1(11Z)/15:0/15:1(11Z)); Coenzyme A; Cytidine monophosphate; Cytidine triphosphate; Glycerol 3-phosphate; Glycerone phosphate; Hydrogen Ion; NADP; NADPH; PA(15:0/15:1(11Z)); PG(15:0/15:1(11Z)); PGP(15:0/15:1(11Z)); Palmityl-CoA; Phosphate; Pyrophosphate; Water